DNA replication - Selenomonas sp. oral taxon 478
KEGG pathway sele03030
Organism: Selenomonas sp. oral taxon 478 (Prokaryotes > Bacteria > other Bacillota > Selenomonas)
Projected from a reference pathway through KEGG orthologs, so not all of it need apply to this organism.
Class: Genetic Information Processing > Replication and repair

Genes
- ADJ74_08275: exonuclease [K02342; EC 2.7.7.7]
- dnaE (ADJ74_09555): DNA polymerase III subunit alpha [K02337; EC 2.7.7.7]
- ADJ74_06385: DNA polymerase III subunit alpha [K03763; EC 2.7.7.7]
- ADJ74_05640: DNA polymerase III subunit gamma/tau [K02343; EC 2.7.7.7]
- ADJ74_06100: DNA polymerase III subunit delta' [K02341; EC 2.7.7.7]
- ADJ74_02705: DNA polymerase III subunit delta [K02340; EC 2.7.7.7]
- ADJ74_04230: DNA polymerase III subunit beta [K02338; EC 2.7.7.7]
- ADJ74_04520: DNA helicase [K02314; EC 5.6.2.3]
- ADJ74_05365: DNA primase [K02316; EC 2.7.7.101]
- ADJ74_00670: single-stranded DNA-binding protein [K03111]
- ADJ74_05955: ribonuclease H [K03469; EC 3.1.26.4]
- ADJ74_08965: ribonuclease HII [K03470; EC 3.1.26.4]
- ADJ74_08995: NAD-dependent DNA ligase LigA [K01972; EC 6.5.1.2]
